Valine, leucine, and isoleucine metabolism in Homo sapiens
Subsystem of blankName (saracardoso/Metabolic_Models), a genome-scale metabolic model of Homo sapiens. It holds 52 reactions and 48 genes.

1. MAR03747, EC 2.6.1.42
   AKG + valine -> 3-methyl-2-oxobutyrate + glutamate  (cytosol)
   Genes: BCAT1
   KEGG R01214; MetaNetX MNXR96230 Closed in the default model.

2. Formation of 2-Hydroxy-Isovalerate (MAR11479), EC 1.1.1.27
   3-methyl-2-oxobutyrate + H+ + NADH <-> NAD+ + 2-Hydroxy-Isovalerate  (cytosol)
   Genes: (LDHB and LDHA) or LDHB or LDHA or UEVLD or LDHC or LDHAL6A or LDHAL6B
   Evidence: PMID 1429566

3. MAR03777, EC 2.6.1.42
   AKG + isoleucine -> 2-oxo-3-methylvalerate + glutamate  (cytosol)
   Genes: BCAT1
   KEGG R01090; MetaNetX MNXR96228

4. Formation of 2-Hydroxy-3-Methyl-Valerate (MAR11476), EC 1.1.1.27
   2-oxo-3-methylvalerate + H+ + NADH -> NAD+ + 2-Hydroxy-3-Methyl-Valerate  (cytosol)
   Genes: (LDHB and LDHA) or LDHB or LDHA or UEVLD or LDHC or LDHAL6A or LDHAL6B
   Evidence: PMID 1429566 Closed in the default model.

5. MAR04797, EC 1.2.1.3
   2-methyl-3-oxopropanoate + H2O + NAD+ -> 2 H+ + methylmalonate + NADH  (cytosol)
   Genes: ALDH3A2 or ALDH2 or ALDH1B1 or ALDH9A1 or ALDH7A1
   Evidence: PMID 10947204, 10989432, 1527093, 16683190, 8120000, 8155713, 8634152, 9787093
   KEGG R03869; MetaNetX MNXR105358, MNXR95762

6. MAR06923, EC 2.6.1.42, 2.6.1.6
   AKG + leucine -> 4-methyl-2-oxopentanoate + glutamate  (cytosol)
   Genes: BCAT1
   KEGG R01090; MetaNetX MNXR96229

7. MAR06924, EC 1.13.11.-
   4-methyl-2-oxopentanoate + O2 -> beta-hydroxy-beta-methylbutyrate + CO2  (cytosol)
   Genes: ALOXE3 or ALOX12B or IDO2
   Evidence: PMID 11027593, 11027593, 11027593, 11027593
   MetaNetX MNXR103504

8. MAR03769, EC 1.3.8.4
   3-methylcrotonyl-CoA + ubiquinol <-> isovaleryl-CoA + ubiquinone  (mitochondria)
   Genes: IVD
   Evidence: PMID 3597357, 9214289
   KEGG R04095; MetaNetX MNXR95318

9. MAR03773, EC 6.4.1.4
   3-methylcrotonyl-CoA + ATP + HCO3- -> 3-methylglutaconyl-CoA + ADP + H+ + Pi  (mitochondria)
   Genes: MCCC1 and MCCC2
   Evidence: PMID 11401427
   KEGG R04138; MetaNetX MNXR101411

10. MAR03775, EC 4.2.1.18
   3-methylglutaconyl-CoA + H2O <-> HMG-CoA  (mitochondria)
   Genes: AUH
   Evidence: PMID 3071703
   KEGG R02085; MetaNetX MNXR101513, MNXR107307

11. Formation of 3-Methyl-Glutaconate (MAR11495)
   3-methylglutaconyl-CoA + H2O -> CoA + H+ + 3-Methyl-Glutaconate  (mitochondria)
   Evidence: PMID 7603789 Closed in the default model.

12. MAR03790, EC 1.2.3.1
   2-methyl-3-oxopropanoate + H2O + O2 -> H+ + H2O2 + methylmalonate  (cytosol)
   Genes: AOX1
   Evidence: PMID 11569919, 16143537
   KEGG R03871; MetaNetX MNXR105359, MNXR108490 Closed in the default model.

13. Glycine N-Acyltransferase, Phenylacetate (MAR09941), EC 2.3.1.13
   glycine + phenylacetyl-CoA -> CoA + H+ + Phenylacetylglycine_phacgly  (cytosol) Closed in the default model.

14. Formation of 3-Hydroxy-3-Methyl-Glutarate (MAR11492)
   H2O + HMG-CoA -> CoA + H+ + 3-Hydroxy-3-Methyl-Glutarate  (cytosol)
   Evidence: PMID 11755680, 20470824

15. Formation of 3-Methyl-Glutarate (MAR11499)
   H+ + NADPH + 3-Methyl-Glutaconate -> NADP+ + 3-Methyl-Glutarate  (cytosol)
   Evidence: PMID 20882351, 21050883 Closed in the default model.

16. Formation of 3-Hydroxy-Isovalerate (MAR11525)
   H2O + 3-Hydroxyisovaleryl Coenzyme A -> CoA + H+ + 3-Hydroxyisovaleric Acid  (mitochondria)
   Evidence: PMID 4684367, 7116632 Closed in the default model.

17. MAR03206, EC 2.3.1.16
   2-methylacetoacetyl-CoA + CoA -> acetyl-CoA + propanoyl-CoA  (mitochondria)
   Genes: HADHA and HADHB and ACAA2
   Evidence: PMID 10064897, 1121274, 15043762, 2575092, 6378901, 7958339
   KEGG R00927; MetaNetX MNXR95195

18. Acetylation of Isoleucine (MAR10412)
   acetyl-CoA + isoleucine -> CoA + H+ + Acetyl Isoleucine (Chemspider Id: 9964364)  (mitochondria)
   Evidence: PMID 24816252 Closed in the default model.

19. Acetylation of Leucine (MAR10416)
   acetyl-CoA + leucine -> CoA + H+ + N-Acetylleucine  (mitochondria)
   Evidence: PMID 24816252 Closed in the default model.

20. MAR03208, EC 6.4.1.3
   ATP + HCO3- + propanoyl-CoA -> ADP + H+ + methylmalonyl-CoA + Pi  (mitochondria)
   Genes: PCCB and PCCA
   Evidence: PMID 2740237, 6765947
   Rhea 43661, 43660; KEGG R01859; MetaNetX MNXR103100

21. MAR03213, EC 5.1.99.1
   methylmalonyl-CoA -> (R)-methylmalonyl-CoA  (mitochondria)
   Genes: MCEE
   Evidence: PMID 11481338, 2862845, 3071715, 13934211, 11481338
   Rhea 20555, 20553; KEGG R02765; MetaNetX MNXR101657

22. MAR03215, EC 5.4.99.2
   (R)-methylmalonyl-CoA -> succinyl-CoA  (mitochondria)
   Genes: MMUT
   Evidence: PMID 2453061, 6124211, 9285782
   Rhea 22889, 22888; KEGG R00833; MetaNetX MNXR101661

23. MAR08787, EC 4.1.1.9
   H+ + methylmalonyl-CoA -> CO2 + propanoyl-CoA  (mitochondria)
   Genes: MLYCD
   KEGG R00923; MetaNetX MNXR101656

24. MAR03211, EC 1.3.8.7
   propanoyl-CoA + ubiquinone -> acrylyl-CoA + ubiquinol  (mitochondria)
   Genes: ACADM
   Evidence: PMID 10502673, 3597357, 4062874
   KEGG R00924; MetaNetX MNXR103101

25. MAR03796, EC 6.2.1.1, 6.2.1.17
   AMP + H+ + propanoyl-CoA -> CoA + propinol adenylate  (mitochondria)
   Genes: ACSS3 or ACSS2 or ACSS1
   Evidence: PMID 10843999, 1924964, 2009071, 2884217, 7341659
   KEGG R00926; MetaNetX MNXR105315, MNXR106754 Closed in the default model.

26. (S)-Methylmalonyl Coenzyme A Hydrolase (MAR02146), EC 3.1.2.17
   H2O + methylmalonyl-CoA -> CoA + H+ + methylmalonate  (mitochondria)
   Evidence: PMID 3071714, 6885824
   MetaNetX MNXR105351 Closed in the default model.

27. MAR03763, EC 3.1.2.17, 1.2.1.18
   CoA + H+ + methylmalonate -> (R)-methylmalonyl-CoA + H2O  (mitochondria)
   Genes: ALDH6A1
   Evidence: PMID 3071714, 6885824
   KEGG R02764; MetaNetX MNXR105351

28. MAR03744, EC 2.6.1.42
   AKG + valine -> 3-methyl-2-oxobutyrate + glutamate  (mitochondria)
   Genes: BCAT2
   Evidence: PMID 12234469, 12504794, 8938168, 9681479, 974100
   KEGG R01214; MetaNetX MNXR96230

29. MAR03748, EC 1.2.1.25
   3-methyl-2-oxobutyrate + CoA + NAD+ -> CO2 + isobutyryl-CoA + NADH  (mitochondria)
   Genes: BCKDHB and TMEM91 and BCKDHA
   KEGG R01210; MetaNetX MNXR102173, MNXR107999

30. MAR06417, EC 2.3.1.168
   CoA + S-(2-methylpropanoyl)-dihydrolipoamide <-> dihydrolipoamide + isobutyryl-CoA  (mitochondria)
   Genes: DBT
   Evidence: PMID 9665099, 2699399, 9665099, 2699399
   KEGG R02662; MetaNetX MNXR107649, MNXR97451

31. MAR03751, EC 1.3.8.1, 1.3.99.12
   isobutyryl-CoA + ubiquinone -> methacrylyl-CoA + ubiquinol  (mitochondria)
   Genes: ACADS or ACADSB
   Evidence: PMID 12855692, 6401712, 6874697, 3597357
   KEGG R02660

32. MAR03753, EC 4.2.1.17
   H2O + methacrylyl-CoA -> 3-hydroxyisobutyryl-CoA  (mitochondria)
   Genes: HADHA and EHHADH and ECHS1
   Evidence: PMID 10671535, 12467702
   KEGG R04224; MetaNetX MNXR97885

33. MAR03755, EC 3.1.2.4
   3-hydroxyisobutyryl-CoA + H2O -> 3-hydroxyisobutyrate + CoA + H+  (mitochondria)
   Genes: HIBCH
   Evidence: PMID 11580916, 8188708
   KEGG R03352; MetaNetX MNXR108112

34. MAR03757, EC 1.1.1.31, 1.1.1.35
   3-hydroxyisobutyrate + NAD+ -> 2-methyl-3-oxopropanoate + H+ + NADH  (mitochondria)
   Genes: HSD17B10 or HIBADH or HADH
   Evidence: PMID 10329704, 10989433, 16466957, 16794601, 6773478, 8313870, 8687463
   KEGG R02047; MetaNetX MNXR100634

35. MAR03761, EC 1.2.1.18
   2-methyl-3-oxopropanoate + CoA + NAD+ -> (R)-methylmalonyl-CoA + H+ + NADH  (mitochondria)
   Genes: ALDH6A1
   Evidence: PMID 10989432, 2768248
   KEGG R03381; MetaNetX MNXR101668, MNXR108132

36. MAR03795, EC 1.2.1.27
   2-methyl-3-oxopropanoate + CoA + NAD+ -> CO2 + NADH + propanoyl-CoA  (mitochondria)
   Genes: ALDH6A1
   Evidence: PMID 10989432, 1527093, 2768248, 8120000
   KEGG R00922; MetaNetX MNXR101662

37. MAR08088, EC 2.6.1.22
   2-methyl-3-oxopropanoate + glutamate <-> AKG + L-3-amino-isobutanoate  (mitochondria)
   Genes: ABAT
   KEGG R04188; MetaNetX MNXR108721, MNXR94851

38. MAR03778, EC 2.6.1.42
   AKG + isoleucine -> 2-oxo-3-methylvalerate + glutamate  (mitochondria)
   Genes: BCAT2
   Evidence: PMID 12234469, 12504794, 8938168, 9681479, 974100
   KEGG R01090; MetaNetX MNXR96228, MNXR96229

39. MAR06419, EC 1.2.4.4
   2-oxo-3-methylvalerate + H+ + lipoamide -> CO2 + S-(2-methylbutanoyl)-dihydrolipoamide  (mitochondria)
   Genes: BCKDHB and TMEM91 and BCKDHA
   Evidence: PMID 11839747, 12387880, 15576032
   KEGG R04225; MetaNetX MNXR108745, MNXR94911

40. MAR06420, EC 2.3.1.168
   CoA + S-(2-methylbutanoyl)-dihydrolipoamide -> 2-methylbutyryl-CoA + dihydrolipoamide  (mitochondria)
   Genes: DBT
   Evidence: PMID 1943690
   KEGG R03174; MetaNetX MNXR108002, MNXR97450

41. MAR03783, EC 1.3.8.1, 1.3.99.12
   2-methylbutyryl-CoA + ubiquinone <-> tiglyl-CoA + ubiquinol  (mitochondria)
   Genes: ACADS or ACADSB
   Evidence: PMID 6401712
   KEGG R03172; MetaNetX MNXR108000

42. MAR03785, EC 4.2.1.17
   H2O + tiglyl-CoA -> (S)-3-hydroxy-2-methylbutyryl-CoA  (mitochondria)
   Genes: HADHA and EHHADH and ECHS1
   Evidence: PMID 10671535, 12467702
   KEGG R04204; MetaNetX MNXR97894

43. MAR03823, EC 1.1.1.178, 1.1.1.35
   (S)-3-hydroxy-2-methylbutyryl-CoA + NAD+ <-> 2-methylacetoacetyl-CoA + H+ + NADH  (mitochondria)
   Genes: HSD17B10 or HADH
   Evidence: PMID 10329704, 7639524, 8687463
   KEGG R04203; MetaNetX MNXR100550

44. Formation of 2-Methyl-3-Hydroxy-Butyrate (MAR11482)
   (S)-3-hydroxy-2-methylbutyryl-CoA + H2O -> CoA + H+ + 2-Methyl-3-Hydroxy-Butyrate  (mitochondria)
   Evidence: PMID 10755375, 1861461, 8487503 Closed in the default model.

45. MAR03780, EC 1.2.1.25
   2-oxo-3-methylvalerate + CoA + NAD+ -> 2-methylbutyryl-CoA + CO2 + NADH  (mitochondria)
   Genes: BCKDHB and TMEM91 and BCKDHA
   KEGG R03171; MetaNetX MNXR102174, MNXR107999

46. MAR03792, EC 2.6.1.22, 2.6.1.40
   2-methyl-3-oxopropanoate + glutamate <-> AKG + D-3-amino-isobutanoate  (mitochondria)
   Genes: AGXT2 or ABAT
   Evidence: PMID 5773299
   KEGG R02048; MetaNetX MNXR105346

47. MAR03765, EC 2.6.1.42, 2.6.1.6
   AKG + leucine -> 4-methyl-2-oxopentanoate + glutamate  (mitochondria)
   Genes: BCAT2
   Evidence: PMID 12234469, 12504794, 8938168, 9681479, 974100
   KEGG R01090; MetaNetX MNXR96229

48. MAR06421, EC 1.2.4.4
   4-methyl-2-oxopentanoate + H+ + lipoamide -> CO2 + S-(3-methylbutanoyl)-dihydrolipoamide  (mitochondria)
   Genes: BCKDHB and TMEM91 and BCKDHA
   Evidence: PMID 11839747, 12387880, 15576032
   KEGG R01702; MetaNetX MNXR107132, MNXR95029

49. MAR06422, EC 2.3.1.168
   CoA + S-(3-methylbutanoyl)-dihydrolipoamide -> dihydrolipoamide + isovaleryl-CoA  (mitochondria)
   Genes: DBT
   Evidence: PMID 1943690
   KEGG R04097; MetaNetX MNXR108654, MNXR97452

50. MAR03767, EC 1.2.1.25
   4-methyl-2-oxopentanoate + CoA + NAD+ -> CO2 + isovaleryl-CoA + NADH  (mitochondria)
   Genes: BCKDHB and TMEM91 and BCKDHA
   KEGG R01651; MetaNetX MNXR102172, MNXR107999

51. MAR03759, EC 1.2.1.3, 1.2.3.1
   2-methyl-3-oxopropanoate + H2O + NAD+ -> 2 H+ + methylmalonate + NADH  (mitochondria)
   Genes: ALDH3A2 or ALDH2 or ALDH1B1 or AOX1 or ALDH9A1 or ALDH7A1
   Evidence: PMID 10947204, 10989432, 1527093, 16683190, 8120000, 8155713, 8634152, 9787093
   KEGG R03869; MetaNetX MNXR105358, MNXR95762 Closed in the default model.

52. MAR06416, EC 1.2.4.4
   3-methyl-2-oxobutyrate + H+ + lipoamide -> CO2 + S-(2-methylpropanoyl)-dihydrolipoamide  (mitochondria)
   Genes: BCKDHB and TMEM91 and BCKDHA
   Evidence: PMID 11839747, 12387880, 15576032
   KEGG R01701; MetaNetX MNXR107131, MNXR94910